Nocardia_farcinica_IFM_10152_SEED_model (yw595/SEED): One-carbon metabolism by tetrahydropterines
Organism: Nocardia farcinica IFM 10152
3 reactions and 3 genes.

1. 5-Formiminotetrahydrofolate ammonia-lyase (cyclizing) (rxn01654), EC 4.3.1.4
   2 H+ + 5-Formiminotetrahydrofolate <=> NH3 + 5-10-Methenyltetrahydrofolate  (cytosol)
   Genes: peg.3346

2. 10-Formyltetrahydrofolate amidohydrolase (rxn00691), EC 3.5.1.10
   H2O + 10-Formyltetrahydrofolate => Formate + H+ + Tetrahydrofolate  (cytosol)
   Genes: peg.5001

3. 5-Formyltetrahydrofolate cyclo-ligase (ADP-forming) (rxn01653), EC 6.3.3.2
   ATP + 5-Formyltetrahydrofolate => ADP + Phosphate + 5-10-Methenyltetrahydrofolate  (cytosol)
   Genes: peg.4761